One subsystem of iJN678_acetate_mutant (SBGlab/PROMICON), a genome-scale metabolic model of an organism or community that the file does not name: 16 reactions and 41 genes.
The model file names no subsystems; reactions are grouped by the subsystem or pathway that their identifiers have in BiGG, VMH, KEGG or MetaCyc, so a group may be only a fragment of its pathway.

reaction | equation | compartment | EC | gene rule | PMID
D-fructose transport in via proton symport (periplasm) | H+ [periplasm] + D-Fructose [periplasm] -> H+ [cytosol] + D-Fructose [cytosol] | several | - | SGL_RS13045 | -
Spermidine transport in via proton symport | H+ [periplasm] + Spermidine [periplasm] -> H+ [cytosol] + Spermidine [cytosol] | several | - | - | -
Glycine transport via ABC system | H2O [cytosol] + ATP [cytosol] + Glycine [periplasm] -> ADP [cytosol] + H+ [cytosol] + Phosphate [cytosol] + Glycine [cytosol] | several | - | SGL_RS14915 and SGL_RS12165 and SGL_RS11390 and SGL_RS14000 and SGL_RS07665 | -
Copper (Cu+2) ABC transporter (periplasm) | H2O [cytosol] + ATP [cytosol] + Copper [cytosol] -> ADP [cytosol] + H+ [cytosol] + Phosphate [cytosol] + Copper [thylakoid lumen] | several | 3.6.3, 3.6.3.4 | SGL_RS05435 | -
Ammonia ireversible transport (periplasm) | H+ [periplasm] + Ammonium [periplasm] -> H+ [cytosol] + Ammonium [cytosol] | several | - | SGL_RS15695 or SGL_RS16895 or SGL_RS03810 | -
Photon transport ext | Light [extracellular space] <-> Light [periplasm] | several | - | - | -
Photon transport pp | Light [periplasm] <-> Light [cytosol] | several | - | - | -
Malate transport via diffusion (periplasm to cytosol) | H+ [periplasm] + L-Malate [periplasm] <-> H+ [cytosol] + L-Malate [cytosol] | several | - | - | -
Succinate transport via diffusion (periplasm to cytosol) | H+ [periplasm] + Succinate [periplasm] <-> H+ [cytosol] + Succinate [cytosol] | several | - | - | -
Fumarate transport via diffusion (periplasm to cytosol) | H+ [periplasm] + Fumarate [periplasm] <-> H+ [cytosol] + Fumarate [cytosol] | several | - | - | -
Glucosylglycerol transport via diffusion (extracellular to periplasm) | 2-(beta-D-Glucosyl)-sn-glycerol [extracellular space] <-> 2-(beta-D-Glucosyl)-sn-glycerol [periplasm] | several | - | - | -
Glucosylglycerol ABC transporter (periplasm) | H2O [cytosol] + ATP [cytosol] + 2-(beta-D-Glucosyl)-sn-glycerol [periplasm] -> ADP [cytosol] + H+ [cytosol] + Phosphate [cytosol] + 2-(beta-D-Glucosyl)-sn-glycerol [cytosol] | several | - | SGL_RS16640 and SGL_RS16645 and SGL_RS16650 and SGL_RS17635 | -
Active co2 transporter facilitator (tilacoide) | H2O [cytosol] + 3 H+ [cytosol] + NADPH [cytosol] + Plastoquinone [thylakoid lumen] + CO2 [periplasm] -> NADP+ [cytosol] + 3 H+ [thylakoid lumen] + Bicarbonate [cytosol] + Plastoquinol [thylakoid lumen] | several | - | SGL_RS17000 and SGL_RS02610 and SGL_RS10725 and SGL_RS16985 and SGL_RS16990 and SGL_RS08920 and SGL_RS16995 and SGL_RS10735 and SGL_RS10730 and SGL_RS11490 and SGL_RS09990 and SGL_RS09760 and SGL_RS09755 and SGL_RS09745 and SGL_RS06290 and SGL_RS16595 and SGL_RS06295 and SGL_RS15190 and SGL_RS06285 and SGL_RS06280 | -
Active co2 transporter facilitator (periplasm) | H2O [cytosol] + 3 H+ [cytosol] + NADPH [cytosol] + Plastoquinone [periplasm] + CO2 [periplasm] -> NADP+ [cytosol] + 3 H+ [periplasm] + Bicarbonate [cytosol] + Plastoquinol [periplasm] | several | - | SGL_RS06280 and SGL_RS09760 and SGL_RS09755 and SGL_RS09745 and SGL_RS10735 and SGL_RS06295 and SGL_RS16995 and SGL_RS16590 and SGL_RS09885 and SGL_RS15190 and SGL_RS02610 and SGL_RS06290 and SGL_RS06285 and SGL_RS16985 and SGL_RS17000 and SGL_RS03225 and SGL_RS12625 and SGL_RS16990 and SGL_RS16595 and SGL_RS10725 and SGL_RS08920 and SGL_RS10730 and SGL_RS11490 and SGL_RS09990 and SGL_RS05355 and SGL_RS05365 and SGL_RS03305 | -
L-serine transport via ABC system (periplasm) | H2O [cytosol] + ATP [cytosol] + L-Serine [periplasm] -> ADP [cytosol] + H+ [cytosol] + Phosphate [cytosol] + L-Serine [cytosol] | several | - | SGL_RS14915 and SGL_RS12165 and SGL_RS11390 and SGL_RS14000 and SGL_RS07665 | -
Sucrose ABC transporter (periplasm) | H2O [cytosol] + ATP [cytosol] + Sucrose [periplasm] -> ADP [cytosol] + H+ [cytosol] + Phosphate [cytosol] + Sucrose [cytosol] | several | - | SGL_RS16640 and SGL_RS16645 and SGL_RS16650 and SGL_RS17635 | -

Genes: SGL_RS13045, SGL_RS14915, SGL_RS12165, SGL_RS11390, SGL_RS14000, SGL_RS07665, SGL_RS05435, SGL_RS15695, SGL_RS16895, SGL_RS03810, SGL_RS17000, SGL_RS02610, SGL_RS10725, SGL_RS16985, SGL_RS16990, SGL_RS08920, SGL_RS16995, SGL_RS10735, SGL_RS10730, SGL_RS11490, SGL_RS09990, SGL_RS09760, SGL_RS09755, SGL_RS09745, SGL_RS06290, SGL_RS16595, SGL_RS06295, SGL_RS15190, SGL_RS06285, SGL_RS06280, SGL_RS16640, SGL_RS16645, SGL_RS16650, SGL_RS17635, SGL_RS16590, SGL_RS09885, SGL_RS03225, SGL_RS12625, SGL_RS05355, SGL_RS05365, SGL_RS03305

Subsystem: Transport